One subsystem of BiGGr 562_60434, a genome-scale metabolic model of Escherichia coli (genome 562.60434): 26 reactions and 21 genes.
The model file names no subsystems; reactions are grouped by the subsystem or pathway that their identifiers have in BiGG, VMH, KEGG or MetaCyc, so a group may be only a fragment of its pathway.

1. dihydroorotase, EC 3.5.2.3
   (S)-dihydroorotate + H2O ⇌ N-carbamoyl-L-aspartate(2-) + hydron  (cytosol)
   Genes: OFBADNDM_01000

2. orotidine-5'-phosphate decarboxylase, EC 4.1.1.23
   hydron + orotidine 5'-phosphate(3-) → CO2 + uridine 5'-monophosphate(2-)  (cytosol)
   Genes: OFBADNDM_00658

3. GMP reductase, EC 1.7.1.7
   guanosine 5'-monophosphate(2-) + 2 hydron + NADPH(4-) → IMP(2-) + NADP(3-) + ammonium  (cytosol)
   Genes: OFBADNDM_04109

4. IMP cyclohydrolase, EC 2.1.2.3, 3.5.4.10
   H2O + IMP(2-) ⇌ 5-formamido-1-(5-phospho-D-ribosyl)imidazole-4-carboxamide(2-)  (cytosol)
   Genes: OFBADNDM_03427

5. phosphoribosylaminoimidazolecarboxamide formyltransferase, EC 2.1.2.3
   (6R)-10-formyltetrahydrofolate(2-) + 5-amino-1-(5-phospho-D-ribosyl)imidazole-4-carboxamide(2-) ⇌ 5-formamido-1-(5-phospho-D-ribosyl)imidazole-4-carboxamide(2-) + (6S)-5,6,7,8-tetrahydrofolate(2-)  (cytosol)
   Genes: OFBADNDM_03427

6. phosphoribosylglycinamide formyltransferase, EC 2.1.2.2
   (6R)-10-formyltetrahydrofolate(2-) + N(1)-(5-phospho-beta-D-ribosyl)glycinamide(1-) ⇌ N(2)-formyl-N(1)-(5-phospho-beta-D-ribosyl)glycinamide(2-) + hydron + (6S)-5,6,7,8-tetrahydrofolate(2-)  (cytosol)
   Genes: OFBADNDM_01741

7. phosphoribosylformylglycinamidine synthase, EC 6.3.5.3
   ATP(4-) + N(2)-formyl-N(1)-(5-phospho-beta-D-ribosyl)glycinamide(2-) + L-glutamine + H2O → ADP(3-) + 2-formamido-N(1)-(5-O-phosphonato-beta-D-ribosyl)acetamidine + L-glutamate(1-) + hydron + phosphate  (cytosol)
   Genes: OFBADNDM_01796

8. phosphoribosylglycinamide synthase, EC 6.3.4.13
   ATP(4-) + glycine + 5-phospho-beta-D-ribosylaminium(1-) ⇌ ADP(3-) + N(1)-(5-phospho-beta-D-ribosyl)glycinamide(1-) + hydron + phosphate  (cytosol)
   Genes: OFBADNDM_03426

9. GAR transformylase-T, EC 2.1.2, 2.1.2.-
   ATP(4-) + formate + N(1)-(5-phospho-beta-D-ribosyl)glycinamide(1-) → ADP(3-) + N(2)-formyl-N(1)-(5-phospho-beta-D-ribosyl)glycinamide(2-) + hydron + phosphate  (cytosol)
   Genes: OFBADNDM_00198

10. IMP dehydrogenase, EC 1.1.1.205
   H2O + IMP(2-) + NAD(1-) → hydron + NADH(2-) + 5'-xanthylate(2-)  (cytosol)
   Genes: OFBADNDM_01750

11. GMP synthase, EC 6.3.5.2
   ATP(4-) + L-glutamine + H2O + 5'-xanthylate(2-) → adenosine 5'-monophosphate(2-) + L-glutamate(1-) + guanosine 5'-monophosphate(2-) + 2 hydron + diphosphate(3-)  (cytosol)
   Genes: OFBADNDM_01749

12. adenylsuccinate lyase, EC 4.3.2.2
   N(6)-(1,2-dicarboxylatoethyl)-AMP(4-) ⇌ adenosine 5'-monophosphate(2-) + fumarate(2-)  (cytosol)
   Genes: OFBADNDM_00932

13. adenylosuccinate lyase, EC 4.3.2.2
   SAICAR(4-) ⇌ 5-amino-1-(5-phospho-D-ribosyl)imidazole-4-carboxamide(2-) + fumarate(2-)  (cytosol)
   Genes: OFBADNDM_00932

14. Fumarate dependent DHORD, EC 1.3.98.1
   (S)-dihydroorotate + fumarate(2-) → orotate + succinate(2-)  (cytosol)

15. orotate phosphoribosyltransferase, EC 2.4.2.10
   orotidine 5'-phosphate(3-) + diphosphate(3-) ⇌ orotate + 5-O-phosphonato-alpha-D-ribofuranosyl diphosphate(5-)  (cytosol)
   Genes: OFBADNDM_03009

16. glutamine phosphoribosyldiphosphate amidotransferase, EC 2.4.2.14
   L-glutamine + H2O + 5-O-phosphonato-alpha-D-ribofuranosyl diphosphate(5-) → L-glutamate(1-) + diphosphate(3-) + 5-phospho-beta-D-ribosylaminium(1-)  (cytosol)
   Genes: OFBADNDM_01593

17. GMP synthase, EC 6.3.5.2
   ATP(4-) + ammonium + 5'-xanthylate(2-) → adenosine 5'-monophosphate(2-) + guanosine 5'-monophosphate(2-) + 2 hydron + diphosphate(3-)  (cytosol)
   Genes: OFBADNDM_01749

18. adenylosuccinate synthase, EC 6.3.4.4
   L-aspartate(1-) + GTP(4-) + IMP(2-) → N(6)-(1,2-dicarboxylatoethyl)-AMP(4-) + GDP(3-) + 2 hydron + phosphate  (cytosol)
   Genes: OFBADNDM_03706

19. dihydroorotic acid (menaquinone-8)
   (S)-dihydroorotate + menaquinone-8 → menaquinol-8 + orotate  (cytosol)
   Genes: OFBADNDM_01103

20. phosphoribosylaminoimidazole carboxylase (mutase rxn), EC 5.4.99.18
   5-amino-1-(5-phosphonato-D-ribosyl)imidazole-4-carboxylate ⇌ 5-carboxylatoamino-1-(5-O-phosphonato-D-ribosyl)imidazole(3-)  (cytosol)
   Genes: OFBADNDM_04508

21. dihydoorotic acid dehydrogenase (quinone8)
   (S)-dihydroorotate + ubiquinone-8 → orotate + ubiquinol-8  (cytosol)
   Genes: OFBADNDM_01103

22. CTP synthase (glutamine), EC 6.3.4.2
   ATP(4-) + L-glutamine + H2O + UTP(4-) → ADP(3-) + CTP(4-) + L-glutamate(1-) + 2 hydron + phosphate  (cytosol)
   Genes: OFBADNDM_02052

23. phosphoribosylaminoimidazolesuccinocarboxamide synthase, EC 6.3.2.6
   5-amino-1-(5-phosphonato-D-ribosyl)imidazole-4-carboxylate + L-aspartate(1-) + ATP(4-) → SAICAR(4-) + ADP(3-) + hydron + phosphate  (cytosol)
   Genes: OFBADNDM_01728

24. yUMP synthetase
   D-ribofuranose 5-phosphate(2-) + uracil ⇌ H2O + pseudouridine 5'-phosphate(2-)  (cytosol)
   Genes: OFBADNDM_01448

25. pseudouridine kinase
   ATP(4-) + pseudouridine → ADP(3-) + hydron + pseudouridine 5'-phosphate(2-)  (cytosol)
   Genes: OFBADNDM_01449

26. Purine Nucleoside Phorphoramidase
   N(epsilon)-(5'-guanylyl)-N(alpha)-acetyl-L-lysine methyl ester(1-) + H2O → guanosine 5'-monophosphate(2-) + N(alpha)-acetyl-L-lysine methyl ester(1+)  (cytosol)
   Genes: OFBADNDM_00960

Genes: OFBADNDM_01000, OFBADNDM_00658, OFBADNDM_01103, OFBADNDM_03009, OFBADNDM_03427, OFBADNDM_01750, OFBADNDM_04508, OFBADNDM_00932, OFBADNDM_02052, OFBADNDM_03706, OFBADNDM_01749, OFBADNDM_00198, OFBADNDM_01593, OFBADNDM_04109, OFBADNDM_01741, OFBADNDM_03426, OFBADNDM_01796, OFBADNDM_01728, OFBADNDM_01448, OFBADNDM_01449, OFBADNDM_00960

Subsystem: Purine and Pyrimidine Biosynthesis